Cardiolipin Biosynthesis CL(a-13:0/15:0/a-15:0/i-18:0) (SMP0232142)

Organism: Homo sapiens
Category: Metabolite Pathway / Metabolic

Reactions among these elements
1. Dihydroxyacetone phosphate + NADH => Glycerol 3-phosphate + NAD; enzyme: Glycerol-3-phosphate dehydrogenase [NAD(+)], cytoplasmic (GPD1)
2. Anteisotridecanoyl-CoA + Glycerol 3-phosphate => Coenzyme A + LysoPA(a-13:0/0:0); enzyme: Glycerol-3-phosphate acyltransferase (GPAM)

Proteins
Glycerol-3-phosphate dehydrogenase [NAD(+)], cytoplasmic (GPD1, P21695); 1-Acyl-sn-glycerol-3-phosphate acyltransferase epsilon (AGPAT5, Q9NUQ2); Phosphatidate cytidylyltransferase 2 (CDS2, O95674); CDP-diacylglycerol--glycerol-3-phosphate 3-phosphatidyltransferase, mitochondrial (PGS1, Q32NB8); Phosphatidylglycerophosphatase and protein-tyrosine phosphatase 1 (PTPMT1, Q8WUK0); Cardiolipin synthase (CRLS1, Q9UJA2); Glycerol-3-phosphate acyltransferase

Genes in the diagram
GPAM

Metabolites
Anteisotridecanoyl-CoA; CDP-DG(a-15:0/i-18:0); Coenzyme A; Cytidine monophosphate; Cytidine triphosphate; Dihydroxyacetone phosphate; Glycerol 3-phosphate; Hydrogen Ion; LysoPA(a-13:0/0:0); NAD; NADH; Pentadecanoyl-CoA; PG(16:0/16:0); Phosphate; Pyrophosphate; Water

Summary
Cardiolipin (CL) is an important component of the inner mitochondrial membrane where it constitutes about 20% of the total lipid composition. It is essential for the optimal function of numerous enzymes that are involved in mitochondrial energy metabolism (Wikipedia). Cardiolipin biosynthesis occurs mainly in the mitochondria, but there also exists an alternative synthesis route for CDP-diacylglycerol that takes place in the endoplasmic reticulum. This second route may supplement this pathway. All membrane-localized enzymes are coloured dark green in the image. First, dihydroxyacetone phosphate (or glycerone phosphate) from glycolysis is used by the cytosolic enzyme glycerol-3-phosphate dehydrogenase [NAD(+)] to synthesize sn-glycerol 3-phosphate. Second, the mitochondrial outer membrane enzyme glycerol-3-phosphate acyltransferase esterifies an acyl-group to the sn-1 position of sn-glycerol 3-phosphate to form 1-acyl-sn-glycerol 3-phosphate (lysophosphatidic acid or LPA). Third, the enzyme 1-acyl-sn-glycerol-3-phosphate acyltransferase converts LPA into phosphatidic acid (PA or 1,2-diacyl-sn-glycerol 3-phosphate) by esterifying an acyl-group to the sn-2 position of the glycerol backbone. PA is then transferred to the inner mitochondrial membrane to continue cardiolipin synthesis. Fourth, magnesium-dependent phosphatidate cytidylyltransferase catalyzes the conversion of PA into CDP-diacylglycerol. Fifth, CDP-diacylglycerol--glycerol-3-phosphate 3-phosphatidyltransferase synthesizes phosphatidylglycerophosphate (PGP). Sixth, phosphatidylglycerophosphatase and protein-tyrosine phosphatase dephosphorylates PGP to form phosphatidylglycerol (PG). Last, cardiolipin synthase catalyzes the synthesis of cardiolipin by transferring a phosphatidyl group from a second CDP-diacylglycerol to PG. It requires a divalent metal cation cofactor.

References
PMID 16678169, PMID 21173190, PMID 22409430, PMID 16460752, PMID 24549054, PMID 7772607, PMID 14702039, PMID 17974005